Drug metabolism - other enzymes in an organism or community that the file does not name
Subsystem of 1496.2548.PATRIC.KEGGprot.bhi (csbl/cdifficile_diet_interactions), a genome-scale metabolic model of an organism or community that the file does not name. It holds 8 reactions and 14 genes.
The model file names no subsystems; reactions are grouped by the subsystem or pathway that their identifiers have in BiGG, VMH, KEGG or MetaCyc, so a group may be only a fragment of its pathway.
The model names genes by KEGG entries, such as cdc:CD196_1947. These are probably homologs, not this organism's own genes.

1. 5,6-dihydro-5-fluorouracil amidohydrolase, EC 3.5.2.2
   5-Fluorodihydrouracil + H2O <=> 2-Fluoro-3-ureidopropionic acid + H+  (cytosol)
   Genes: cdc:CD196_1947 or cdf:CD630_31780

2. 5'-deoxy-5-fluorocytidine aminohydrolase, EC 3.5.4.5
   5'-Deoxy-5-fluorocytidine + H2O + H+ <=> Doxifluridine + NH3  (cytosol)
   Genes: cdc:CD196_0730 or cdf:CD630_24380

3. ATP:5-fluorouridine 5'-phosphotransferase, EC 2.7.1.48
   5-Fluorouridine + ATP <=> 5-Fluorouridine monophosphate + ADP + H+  (cytosol)
   Genes: cdc:CD196_0498 or ial:IALB_0134

4. 6-Methylthiopurine 5'-Monophosphate Ribonucleotide:Diphosphate Phospho-D-Ribosyltransferase, EC 2.4.2.8
   6-Methylmercaptopurine + PRPP <=> 6-Methylthioinosine-5'-monophosphate + PPi + H+  (cytosol)
   Genes: cdc:CD196_3045 or cdf:CD630_26910

5. 6-Thioinosine 5'-Monophosphate:Diphosphate Phospho-D-Ribosyltransferase, EC 2.4.2.8
   Mercaptopurine + PRPP <=> 6-Thioinosine 5'-monophosphate + PPi + H+  (cytosol)
   Genes: cdc:CD196_3045 or cdf:CD630_26910

6. 6-thioinosine 5'-monophosphate:NAD+ oxidoreductase, EC 1.1.1.205
   6-Thioinosine 5'-monophosphate + H2O + NAD <=> 6-Thioxanthine 5'-monophosphate + NADH + H+  (cytosol)
   Genes: mfs:MFS40622_0148 or mru:mru_1208 or nir:NSED_00660 or cdf:CD630_23350 or mka:MK1600

7. 6-Thioxanthine 5'-Monophosphate:L-Glutamine Amido-Ligase (Amp-Forming), EC 6.3.5.2
   H2O + ATP + L-Glutamine + 6-Thioxanthine 5'-monophosphate <=> 6-Thioguanosine monophosphate + PPi + AMP + L-Glutamate + 3 H+  (cytosol)
   Genes: cdc:CD196_0211

8. 6-Thioguanosine Monophosphate:Diphosphate Phospho-D-Ribosyltransferase, EC 2.4.2.8
   Thioguanine + PRPP <=> 6-Thioguanosine monophosphate + PPi + H+  (cytosol)
   Genes: cdc:CD196_3045 or cdf:CD630_26910